Pathway: Biofilm formation - Pseudomonas aeruginosa - Pseudomonas sp. UW4
KEGG pathway ppuu02025
Organism: Pseudomonas sp. UW4 (Prokaryotes > Bacteria > other Gammaproteobacteria > Pseudomonas)
The steps and any description are KEGG's general ones. This genome's genes are matched to them by orthology.
Class: Cellular Processes > Cellular community - prokaryotes

[Interactions and regulation (reference wiring, genes placed by orthology)]
The complex of chpC + pilI + pilJ + pilL activates pilH and pilG by phosphorylation.
crp/PputUW4_04915 [crp]/PputUW4_04016 [crp] represses expression of PputUW4_03882 [flrA].
PputUW4_01445 [sagS] activates PputUW4_03871 [hptB] by phosphorylation.
PputUW4_03871 [hptB] activates PputUW4_03872 [hsbR] by phosphorylation.
PputUW4_03872 [hsbR] inhibits PputUW4_03873 [hsbA] by phosphorylation.
PputUW4_03873 [hsbA] inhibits flgM.
flgM inhibits fliA.
PputUW4_04098 [two-component system, sensor histidine kinase] activates PputUW4_03871 [hptB] by phosphorylation.
PputUW4_02954 [two-component system, sensor histidine kinase] activates PputUW4_03871 [hptB] by phosphorylation.
PputUW4_04757 [ladS] activates gacS.
gacS activates gacA by phosphorylation.
csrA2/csrA1/csrA3 represses expression of tssM group (tssM, tssB, tssC, hcp, clpV, PputUW4_03088 [impJ], PputUW4_03074 [impH]) and algA/PputUW4_01528 [algA].
csrA2/csrA1/csrA3 indirectly inhibits PputUW4_04339 [sadC].
The complex of wspA + wspB/wspD + wspE activates wspR and wspF by phosphorylation.
wspF inhibits wspA.
PputUW4_00545 [retS] inhibits gacS.
3',5'-Cyclic diGMP activates alg44.
3',5'-Cyclic diGMP inhibits PputUW4_03882 [flrA].
PputUW4_03882 [flrA] represses expression of algA/PputUW4_01528 [algA].

[Genes]
pilJ (PputUW4_05102): type IV pilus biogenesis protein PilJ [K02660]
pilI (PputUW4_05103): type IV pilus biogenesis protein PilI [K02659]
pilL (PputUW4_05101): type IV pili sensor histidine kinase/response regulator [K06596]
chpC (PputUW4_05100): chemosensory protein ChpC [K06598]
pilH (PputUW4_05104): type IV pilus response regulator PilH [K02658]
pilG (PputUW4_05105): type IV pilus response regulator PilG [K02657]
PputUW4_00426: metallophosphoesterase [K03651; EC 3.1.4.53]
PputUW4_04915: cAMP-regulatory protein [K10914]
crp (PputUW4_00159): cyclic nucleotide-binding protein [K10914]
PputUW4_04016: cyclic nucleotide-binding protein [K10914]
PputUW4_03882: sigma-54 dependent transcription regulator [K10941]
trpE (PputUW4_04921): anthranilate synthase component I [K01657; EC 4.1.3.27]
trpG (PputUW4_04919): anthranilate synthase component II [K01658; EC 4.1.3.27]
gacS (PputUW4_04112): multi-sensor hybrid histidine kinase [K07678; EC 2.7.13.3]
PputUW4_04757: periplasmic sensor hybrid histidine kinase [K20971]
PputUW4_00545: periplasmic sensor hybrid histidine kinase [K20972]
gacA (PputUW4_02386): DNA-binding response regulator GacA [K07689]
csrA2 (PputUW4_03408): carbon storage regulator [K03563]
csrA1 (PputUW4_01334): carbon storage regulator [K03563]
csrA3 (PputUW4_04163): carbon storage regulator [K03563]
PputUW4_01445: histidine kinase [K20973; EC 2.7.13.3]
PputUW4_04098: periplasmic sensor hybrid histidine kinase [K20974; EC 2.7.13.3]
PputUW4_02954: PAS/PAC sensor hybrid histidine kinase [K20975; EC 2.7.13.3]
PputUW4_03871: Hpt domain-containing protein [K20976]
PputUW4_03872: response regulator [K20977]
PputUW4_03873: anti-sigma-factor antagonist (STAS) [K20978]
flgM (PputUW4_04141): anti-sigma-28 factor FlgM [K02398]
fliA (PputUW4_03858): flagellar biosynthesis sigma factor [K02405]
tssM (PputUW4_03077): ImcF domain-containing protein [K11891]
PputUW4_03088: type VI secretion protein [K11893]
tssB (PputUW4_03090): type VI secretion protein [K11901]
tssC (PputUW4_03089): EvpB family type VI secretion protein [K11900]
hcp (PputUW4_03085): type VI secretion system effector, Hcp1 family [K11903]
PputUW4_03074: type VI secretion protein [K11895]
clpV (PputUW4_03084): ClpV1 family type VI secretion ATPase [K11907]
wspA (PputUW4_01040): methyl-accepting chemotaxis protein [K13487]
wspE (PputUW4_01044): Sensor histidine kinase/response regulator [K13490]
wspB (PputUW4_01041): chemotaxis signal transduction protein [K13488]
wspD (PputUW4_01043): chemotaxis signal transduction protein [K13489]
wspF (PputUW4_01045): chemotaxis-specific methylesterase [K13491; EC 3.1.1.61]
wspR (PputUW4_01046): response regulator WspR [K11444; EC 2.7.7.65]
PputUW4_04339: diguanylate cyclase [K21019; EC 2.7.7.65]
PputUW4_02809: diguanylate cyclase/phosphodiesterase [K21023; EC 2.7.7.65]
PputUW4_04373: diguanylate cyclase/phosphodiesterase [K21024; EC 3.1.4.52]
algA (PputUW4_04482): bifunctional protein mannose-6-phosphate isomerase/mannose-1-phosphate guanylyltransferase [K16011; EC 2.7.7.13, 5.3.1.8]
PputUW4_01528: mannose-1-phosphate guanylyltransferase (GDP) [K16011; EC 2.7.7.13, 5.3.1.8]
alg44 (PputUW4_04473): alginate biosynthesis protein Alg44 [K19291; EC 2.4.1.33]
